AGORA2 Escherichia coli P0299917 4: Transport, periplasmatic (part 1 of 6)
Organism: Escherichia coli P0299917 4
1145 reactions.

reaction | equation | compartment | EC | gene rule | PMID
1,5-Diaminopentane diffusion extracellular to periplasm | 1,5-Diaminopentane [extracellular space] <-> 1,5-Diaminopentane [periplasm] | several | - | - | -
Lysine/Cadaverine antiporter, periplasmatic | 1,5-Diaminopentane [cytosol] + H+ [periplasm] + L-lysine [periplasm] <-> 1,5-Diaminopentane [periplasm] + H+ [cytosol] + L-lysine [cytosol] | several | - | - | -
L-lysine reversible transport via proton symport, periplasmatic | H+ [periplasm] + L-lysine [periplasm] <-> H+ [cytosol] + L-lysine [cytosol] | several | - | - | -
L-lysine transport out via proton antiport (cytoplasm to extracellular), periplasmatic | H+ [periplasm] + L-lysine [cytosol] -> H+ [cytosol] + L-lysine [periplasm] | several | - | - | -
L-lysine diffusion extracellular to periplasm | L-lysine [extracellular space] <-> L-lysine [periplasm] | several | - | - | -
1,5-Diaminopentane (cadaverine) export, periplasmatic | 1,5-Diaminopentane [cytosol] -> 1,5-Diaminopentane [periplasm] | several | - | - | -
1-hydroxy S-ibuprofen-glucuronide diffusion extracellular to periplasm | 1-hydroxy S-ibuprofen-glucuronide [extracellular space] <-> 1-hydroxy S-ibuprofen-glucuronide [periplasm] | several | - | - | -
Glucuronate transport in via proton symport (in),1-hydroxy S-ibuprofen-glucuronide, periplasmatic | 1-hydroxy S-ibuprofen-glucuronide [periplasm] + H+ [periplasm] -> 1-hydroxy S-ibuprofen-glucuronide [cytosol] + H+ [cytosol] | several | - | - | -
beta-glucuronidase reaction product export,1-hydroxy S-ibuprofen, periplasmatic | 1-hydroxy S-ibuprofen [cytosol] -> 1-hydroxy S-ibuprofen [periplasm] | several | - | - | -
1-hydroxy S-ibuprofen diffusion extracellular to periplasm | 1-hydroxy S-ibuprofen [extracellular space] <-> 1-hydroxy S-ibuprofen [periplasm] | several | - | - | -
1-OH-midazolam-glucuronide diffusion extracellular to periplasm | 1-OH-midazolam-glucuronide [extracellular space] <-> 1-OH-midazolam-glucuronide [periplasm] | several | - | - | -
Glucuronate transport in via proton symport 1-OH-midazolam-glucuronide, periplasmatic | 1-OH-midazolam-glucuronide [periplasm] + H+ [periplasm] -> 1-OH-midazolam-glucuronide [cytosol] + H+ [cytosol] | several | - | - | -
beta-glucuronidase reaction product export 1-OH-midazolam, periplasmatic | 1-OH-midazolam [cytosol] -> 1-OH-midazolam [periplasm] | several | - | - | -
1-OH-midazolam diffusion extracellular to periplasm | 1-OH-midazolam [extracellular space] <-> 1-OH-midazolam [periplasm] | several | - | - | -
2-Dehydro-3-deoxy-D-gluconate diffusion extracellular to periplasm | 2-Dehydro-3-deoxy-D-gluconate [extracellular space] <-> 2-Dehydro-3-deoxy-D-gluconate [periplasm] | several | - | - | -
2-dehydro-3-deoxy-D-gluconate transport via proton symport, reversible, periplasmatic | 2-Dehydro-3-deoxy-D-gluconate [periplasm] + H+ [periplasm] <-> 2-Dehydro-3-deoxy-D-gluconate [cytosol] + H+ [cytosol] | several | - | - | -
2-Demethylmenaquinone 8 diffusion extracellular to periplasm | 2-Demethylmenaquinone 8 [extracellular space] <-> 2-Demethylmenaquinone 8 [periplasm] | several | - | - | -
2-Demethylmenaquinone 8 uptake via ABC transporter, periplasmatic | 2-Demethylmenaquinone 8 [periplasm] + ATP [cytosol] + H2O [cytosol] -> 2-Demethylmenaquinone 8 [cytosol] + ADP [cytosol] + H+ [cytosol] + phosphate [cytosol] | several | - | - | -
2-hydroxy-atorvastatin-acyl-glucuronide diffusion extracellular to periplasm | 2-hydroxy-atorvastatin-acyl-glucuronide [extracellular space] <-> 2-hydroxy-atorvastatin-acyl-glucuronide [periplasm] | several | - | - | -
Glucuronate transport in via proton symport 2-hydroxy-atorvastatin-acyl-glucuronide, periplasmatic | 2-hydroxy-atorvastatin-acyl-glucuronide [periplasm] + H+ [periplasm] -> 2-hydroxy-atorvastatin-acyl-glucuronide [cytosol] + H+ [cytosol] | several | - | - | -
beta-glucuronidase reaction product export 2-hydroxy-atorvastatin-acid / ortho-hydroxy-atorvastatin acid, periplasmatic | 2-hydroxy-atorvastatin-acid / ortho-hydroxy-atorvastatin acid [cytosol] -> 2-hydroxy-atorvastatin-acid / ortho-hydroxy-atorvastatin acid [periplasm] | several | - | - | -
2-hydroxy-atorvastatin-acid / ortho-hydroxy-atorvastatin acid diffusion extracellular to periplasm | 2-hydroxy-atorvastatin-acid / ortho-hydroxy-atorvastatin acid [extracellular space] <-> 2-hydroxy-atorvastatin-acid / ortho-hydroxy-atorvastatin acid [periplasm] | several | - | - | -
2-hydroxy-atorvastatin-lactone-glucuronide diffusion extracellular to periplasm | 2-hydroxy-atorvastatin-lactone-glucuronide [extracellular space] <-> 2-hydroxy-atorvastatin-lactone-glucuronide [periplasm] | several | - | - | -
Glucuronate transport in via proton symport 2-hydroxy-atorvastatin-lactone-glucuronide, periplasmatic | 2-hydroxy-atorvastatin-lactone-glucuronide [periplasm] + H+ [periplasm] -> 2-hydroxy-atorvastatin-lactone-glucuronide [cytosol] + H+ [cytosol] | several | - | - | -
beta-glucuronidase reaction product export 2-hydroxy-atorvastatin-lactone / ortho-hydroxy-atorvastatin lactone, periplasmatic | 2-hydroxy-atorvastatin-lactone / ortho-hydroxy-atorvastatin lactone [cytosol] -> 2-hydroxy-atorvastatin-lactone / ortho-hydroxy-atorvastatin lactone [periplasm] | several | - | - | -
2-hydroxy-atorvastatin-lactone / ortho-hydroxy-atorvastatin lactone diffusion extracellular to periplasm | 2-hydroxy-atorvastatin-lactone / ortho-hydroxy-atorvastatin lactone [extracellular space] <-> 2-hydroxy-atorvastatin-lactone / ortho-hydroxy-atorvastatin lactone [periplasm] | several | - | - | -
2-hydroxy S-ibuprofen-glucuronide diffusion extracellular to periplasm | 2-hydroxy S-ibuprofen-glucuronide [extracellular space] <-> 2-hydroxy S-ibuprofen-glucuronide [periplasm] | several | - | - | -
Glucuronate transport in via proton symport (in),2-hydroxy S-ibuprofen-glucuronide, periplasmatic | 2-hydroxy S-ibuprofen-glucuronide [periplasm] + H+ [periplasm] -> 2-hydroxy S-ibuprofen-glucuronide [cytosol] + H+ [cytosol] | several | - | - | -
beta-glucuronidase reaction product export,2-hydroxy-S-ibuprofen, periplasmatic | 2-hydroxy-S-ibuprofen [cytosol] -> 2-hydroxy-S-ibuprofen [periplasm] | several | - | - | -
2-hydroxy-S-ibuprofen diffusion extracellular to periplasm | 2-hydroxy-S-ibuprofen [extracellular space] <-> 2-hydroxy-S-ibuprofen [periplasm] | several | - | - | -
2-Hydroxyphenylacetate diffusion extracellular to periplasm | 2-Hydroxyphenylacetate [extracellular space] <-> 2-Hydroxyphenylacetate [periplasm] | several | - | - | -
2-Hydroxyphenylacetate transport in via proton symport reversible, periplasmatic | 2-Hydroxyphenylacetate [periplasm] + H+ [periplasm] <-> 2-Hydroxyphenylacetate [cytosol] + H+ [cytosol] | several | - | - | -
2-Oxobutanoate diffusion extracellular to periplasm | 2-Oxobutanoate [extracellular space] <-> 2-Oxobutanoate [periplasm] | several | - | - | -
2-Oxobutanoate transport via proton symport, reversible, periplasmatic | 2-Oxobutanoate [periplasm] + H+ [periplasm] <-> 2-Oxobutanoate [cytosol] + H+ [cytosol] | several | - | - | -
2-Hydroxy Carbamazepine Glucuronide diffusion extracellular to periplasm | 2-Hydroxy Carbamazepine Glucuronide [extracellular space] <-> 2-Hydroxy Carbamazepine Glucuronide [periplasm] | several | - | - | -
Glucuronate transport in via proton symport 2-Hydroxy Carbamazepine Glucuronide, periplasmatic | 2-Hydroxy Carbamazepine Glucuronide [periplasm] + H+ [periplasm] -> 2-Hydroxy Carbamazepine Glucuronide [cytosol] + H+ [cytosol] | several | - | - | -
beta-glucuronidase reaction product export 2-Hydroxycarbamazepine, periplasmatic | 2-Hydroxycarbamazepine [cytosol] -> 2-Hydroxycarbamazepine [periplasm] | several | - | - | -
2-Hydroxycarbamazepine diffusion extracellular to periplasm | 2-Hydroxycarbamazepine [extracellular space] <-> 2-Hydroxycarbamazepine [periplasm] | several | - | - | -
2-Hydroxymetronidazole Glucuronide diffusion extracellular to periplasm | 2-Hydroxymetronidazole Glucuronide [extracellular space] <-> 2-Hydroxymetronidazole Glucuronide [periplasm] | several | - | - | -
Glucuronate transport in via proton symport 2-Hydroxymetronidazole Glucuronide, periplasmatic | 2-Hydroxymetronidazole Glucuronide [periplasm] + H+ [periplasm] -> 2-Hydroxymetronidazole Glucuronide [cytosol] + H+ [cytosol] | several | - | - | -
beta-glucuronidase reaction product export 2-Hydroxymetronidazole, periplasmatic | 2-Hydroxymetronidazole [cytosol] -> 2-Hydroxymetronidazole [periplasm] | several | - | - | -
2-Hydroxymetronidazole diffusion extracellular to periplasm | 2-Hydroxymetronidazole [extracellular space] <-> 2-Hydroxymetronidazole [periplasm] | several | - | - | -
L-dopa diffusion extracellular to periplasm | L-dopa [extracellular space] <-> L-dopa [periplasm] | several | - | - | -
L-Dopa/Dopamine antiport, periplasmatic | L-dopa [periplasm] + Dopamine [cytosol] <-> L-dopa [cytosol] + Dopamine [periplasm] | several | - | - | -
Dopamine diffusion extracellular to periplasm | Dopamine [extracellular space] <-> Dopamine [periplasm] | several | - | - | -
3-hydroxy S-ibuprofen-glucuronide diffusion extracellular to periplasm | 3-hydroxy S-ibuprofen-glucuronide [extracellular space] <-> 3-hydroxy S-ibuprofen-glucuronide [periplasm] | several | - | - | -
Glucuronate transport in via proton symport (in),3-hydroxy S-ibuprofen-glucuronide, periplasmatic | 3-hydroxy S-ibuprofen-glucuronide [periplasm] + H+ [periplasm] -> 3-hydroxy S-ibuprofen-glucuronide [cytosol] + H+ [cytosol] | several | - | - | -
beta-glucuronidase reaction product export,3-hydroxy S-ibuprofen, periplasmatic | 3-hydroxy S-ibuprofen [cytosol] -> 3-hydroxy S-ibuprofen [periplasm] | several | - | - | -
3-hydroxy S-ibuprofen diffusion extracellular to periplasm | 3-hydroxy S-ibuprofen [extracellular space] <-> 3-hydroxy S-ibuprofen [periplasm] | several | - | - | -
beta-glucuronidase reaction product export 3-methoxy-acetaminophen, periplasmatic | 3-methoxy-acetaminophen [cytosol] -> 3-methoxy-acetaminophen [periplasm] | several | - | - | -
3-methoxy-acetaminophen diffusion extracellular to periplasm | 3-methoxy-acetaminophen [extracellular space] <-> 3-methoxy-acetaminophen [periplasm] | several | - | - | -
3-Hydroxy Carbamazepine Glucuronide diffusion extracellular to periplasm | 3-Hydroxy Carbamazepine Glucuronide [extracellular space] <-> 3-Hydroxy Carbamazepine Glucuronide [periplasm] | several | - | - | -
Glucuronate transport in via proton symport 3-Hydroxy Carbamazepine Glucuronide, periplasmatic | 3-Hydroxy Carbamazepine Glucuronide [periplasm] + H+ [periplasm] -> 3-Hydroxy Carbamazepine Glucuronide [cytosol] + H+ [cytosol] | several | - | - | -
beta-glucuronidase reaction product export 3-Hydroxycarbamazepine, periplasmatic | 3-Hydroxycarbamazepine [cytosol] -> 3-Hydroxycarbamazepine [periplasm] | several | - | - | -
3-Hydroxycarbamazepine diffusion extracellular to periplasm | 3-Hydroxycarbamazepine [extracellular space] <-> 3-Hydroxycarbamazepine [periplasm] | several | - | - | -
3-Hydroxydesloratadine Glucuronide diffusion extracellular to periplasm | 3-Hydroxydesloratadine Glucuronide [extracellular space] <-> 3-Hydroxydesloratadine Glucuronide [periplasm] | several | - | - | -
Glucuronate transport in via proton symport 3-Hydroxydesloratadine Glucuronide, periplasmatic | 3-Hydroxydesloratadine Glucuronide [periplasm] + H+ [periplasm] -> 3-Hydroxydesloratadine Glucuronide [cytosol] + H+ [cytosol] | several | - | - | -
beta-glucuronidase reaction product export 3-Hydroxydesloratadine, periplasmatic | 3-Hydroxydesloratadine [cytosol] -> 3-Hydroxydesloratadine [periplasm] | several | - | - | -
3-Hydroxydesloratadine diffusion extracellular to periplasm | 3-Hydroxydesloratadine [extracellular space] <-> 3-Hydroxydesloratadine [periplasm] | several | - | - | -
3-Hydroxy N-Desethylamiodarone Glucuronide (3-Hydroxy_MDEA_Glc) (M15) diffusion extracellular to periplasm | 3-Hydroxy N-Desethylamiodarone Glucuronide (3-Hydroxy_MDEA_Glc) (M15) [extracellular space] <-> 3-Hydroxy N-Desethylamiodarone Glucuronide (3-Hydroxy_MDEA_Glc) (M15) [periplasm] | several | - | - | -
Glucuronate transport in via proton symport 3-Hydroxy N-Desethylamiodarone Glucuronide (3-Hydroxy_MDEA_Glc) (M15), periplasmatic | 3-Hydroxy N-Desethylamiodarone Glucuronide (3-Hydroxy_MDEA_Glc) (M15) [periplasm] + H+ [periplasm] -> 3-Hydroxy N-Desethylamiodarone Glucuronide (3-Hydroxy_MDEA_Glc) (M15) [cytosol] + H+ [cytosol] | several | - | - | -
beta-glucuronidase reaction product export 3-Hydroxy N-Desethylamiodarone (3-Hydroxy_MDEA) (M8), periplasmatic | 3-Hydroxy N-Desethylamiodarone (3-Hydroxy_MDEA) (M8) [cytosol] -> 3-Hydroxy N-Desethylamiodarone (3-Hydroxy_MDEA) (M8) [periplasm] | several | - | - | -
3-Hydroxy N-Desethylamiodarone (3-Hydroxy_MDEA) (M8) diffusion extracellular to periplasm | 3-Hydroxy N-Desethylamiodarone (3-Hydroxy_MDEA) (M8) [extracellular space] <-> 3-Hydroxy N-Desethylamiodarone (3-Hydroxy_MDEA) (M8) [periplasm] | several | - | - | -
3-Hydroxymorphinan O-Glucuronide diffusion extracellular to periplasm | 3-Hydroxymorphinan O-Glucuronide [extracellular space] <-> 3-Hydroxymorphinan O-Glucuronide [periplasm] | several | - | - | -
Glucuronate transport in via proton symport 3-Hydroxymorphinan O-Glucuronide, periplasmatic | 3-Hydroxymorphinan O-Glucuronide [periplasm] + H+ [periplasm] -> 3-Hydroxymorphinan O-Glucuronide [cytosol] + H+ [cytosol] | several | - | - | -
beta-glucuronidase reaction product export 3-Hydroxymorphinan, periplasmatic | 3-Hydroxymorphinan [cytosol] -> 3-Hydroxymorphinan [periplasm] | several | - | - | -
3-Hydroxymorphinan diffusion extracellular to periplasm | 3-Hydroxymorphinan [extracellular space] <-> 3-Hydroxymorphinan [periplasm] | several | - | - | -
4-Aminobutanoate diffusion extracellular to periplasm | 4-Aminobutanoate [extracellular space] <-> 4-Aminobutanoate [periplasm] | several | - | - | -
4-aminobutyrate reversible transport in via proton symport, irreversible, periplasmatic | 4-Aminobutanoate [periplasm] + H+ [periplasm] -> 4-Aminobutanoate [cytosol] + H+ [cytosol] | several | - | - | -
4-aminobutyrate/glutamate antiport, periplasmatic | 4-Aminobutanoate [cytosol] + L-glutamate [periplasm] <-> 4-Aminobutanoate [periplasm] + L-glutamate [cytosol] | several | - | - | -
4-Aminobenzoate diffusion extracellular to periplasm | 4-Aminobenzoate [extracellular space] <-> 4-Aminobenzoate [periplasm] | several | - | - | -
4-aminobenzoic acid transport via proton symport, periplasmatic | 4-Aminobenzoate [periplasm] + H+ [periplasm] -> 4-Aminobenzoate [cytosol] + H+ [cytosol] | several | - | - | -
4-Dehydroxytempol 1-O-Glucuronide diffusion extracellular to periplasm | 4-Dehydroxytempol 1-O-Glucuronide [extracellular space] <-> 4-Dehydroxytempol 1-O-Glucuronide [periplasm] | several | - | - | -
Glucuronate transport in via proton symport 4-Dehydroxytempol 1-O-Glucuronide, periplasmatic | 4-Dehydroxytempol 1-O-Glucuronide [periplasm] + H+ [periplasm] -> 4-Dehydroxytempol 1-O-Glucuronide [cytosol] + H+ [cytosol] | several | - | - | -
beta-glucuronidase reaction product export 4-Dehydroxytempol, periplasmatic | 4-Dehydroxytempol [cytosol] -> 4-Dehydroxytempol [periplasm] | several | - | - | -
4-Dehydroxytempol diffusion extracellular to periplasm | 4-Dehydroxytempol [extracellular space] <-> 4-Dehydroxytempol [periplasm] | several | - | - | -
4-OH-midazolam-glucuronide diffusion extracellular to periplasm | 4-OH-midazolam-glucuronide [extracellular space] <-> 4-OH-midazolam-glucuronide [periplasm] | several | - | - | -
Glucuronate transport in via proton symport 4-OH-midazolam-glucuronide, periplasmatic | 4-OH-midazolam-glucuronide [periplasm] + H+ [periplasm] -> 4-OH-midazolam-glucuronide [cytosol] + H+ [cytosol] | several | - | - | -
beta-glucuronidase reaction product export 4-OH-midazolam, periplasmatic | 4-OH-midazolam [cytosol] -> 4-OH-midazolam [periplasm] | several | - | - | -
4-OH-midazolam diffusion extracellular to periplasm | 4-OH-midazolam [extracellular space] <-> 4-OH-midazolam [periplasm] | several | - | - | -
4-Hydroxydiclofenac Glucuronide diffusion extracellular to periplasm | 4-Hydroxydiclofenac Glucuronide [extracellular space] <-> 4-Hydroxydiclofenac Glucuronide [periplasm] | several | - | - | -
Glucuronate transport in via proton symport 4-Hydroxydiclofenac Glucuronide, periplasmatic | 4-Hydroxydiclofenac Glucuronide [periplasm] + H+ [periplasm] -> 4-Hydroxydiclofenac Glucuronide [cytosol] + H+ [cytosol] | several | - | - | -
beta-glucuronidase reaction product export 4-Hydroxydiclofenac, periplasmatic | 4-Hydroxydiclofenac [cytosol] -> 4-Hydroxydiclofenac [periplasm] | several | - | - | -
4-Hydroxydiclofenac diffusion extracellular to periplasm | 4-Hydroxydiclofenac [extracellular space] <-> 4-Hydroxydiclofenac [periplasm] | several | - | - | -
4-Hydroxybenzyl Ketoprofen Glucuronide diffusion extracellular to periplasm | 4-Hydroxybenzyl Ketoprofen Glucuronide [extracellular space] <-> 4-Hydroxybenzyl Ketoprofen Glucuronide [periplasm] | several | - | - | -
Glucuronate transport in via proton symport 4-Hydroxybenzyl Ketoprofen Glucuronide, periplasmatic | 4-Hydroxybenzyl Ketoprofen Glucuronide [periplasm] + H+ [periplasm] -> 4-Hydroxybenzyl Ketoprofen Glucuronide [cytosol] + H+ [cytosol] | several | - | - | -
beta-glucuronidase reaction product export 4-Hydroxybenzyl Ketoprofen, periplasmatic | 4-Hydroxybenzyl Ketoprofen [cytosol] -> 4-Hydroxybenzyl Ketoprofen [periplasm] | several | - | - | -
4-Hydroxybenzyl Ketoprofen diffusion extracellular to periplasm | 4-Hydroxybenzyl Ketoprofen [extracellular space] <-> 4-Hydroxybenzyl Ketoprofen [periplasm] | several | - | - | -
4-Hydroxy Levamisole Glucuronide diffusion extracellular to periplasm | 4-Hydroxy Levamisole Glucuronide [extracellular space] <-> 4-Hydroxy Levamisole Glucuronide [periplasm] | several | - | - | -
Glucuronate transport in via proton symport 4-Hydroxy Levamisole Glucuronide, periplasmatic | 4-Hydroxy Levamisole Glucuronide [periplasm] + H+ [periplasm] -> 4-Hydroxy Levamisole Glucuronide [cytosol] + H+ [cytosol] | several | - | - | -
beta-glucuronidase reaction product export 4-Hydroxy Levamisole (M1), periplasmatic | 4-Hydroxy Levamisole (M1) [cytosol] -> 4-Hydroxy Levamisole (M1) [periplasm] | several | - | - | -
4-Hydroxy Levamisole (M1) diffusion extracellular to periplasm | 4-Hydroxy Levamisole (M1) [extracellular space] <-> 4-Hydroxy Levamisole (M1) [periplasm] | several | - | - | -
4-Hydroxymethamphetamine Glucuronide diffusion extracellular to periplasm | 4-Hydroxymethamphetamine Glucuronide [extracellular space] <-> 4-Hydroxymethamphetamine Glucuronide [periplasm] | several | - | - | -
Glucuronate transport in via proton symport 4-Hydroxymethamphetamine Glucuronide, periplasmatic | 4-Hydroxymethamphetamine Glucuronide [periplasm] + H+ [periplasm] -> 4-Hydroxymethamphetamine Glucuronide [cytosol] + H+ [cytosol] | several | - | - | -
beta-glucuronidase reaction product export 4-Hydroxymethamphetamine, periplasmatic | 4-Hydroxymethamphetamine [cytosol] -> 4-Hydroxymethamphetamine [periplasm] | several | - | - | -
4-Hydroxymethamphetamine diffusion extracellular to periplasm | 4-Hydroxymethamphetamine [extracellular space] <-> 4-Hydroxymethamphetamine [periplasm] | several | - | - | -
4-Hydroxypropranolol Glucuronide diffusion extracellular to periplasm | 4-Hydroxypropranolol Glucuronide [extracellular space] <-> 4-Hydroxypropranolol Glucuronide [periplasm] | several | - | - | -
Glucuronate transport in via proton symport 4-Hydroxypropranolol Glucuronide, periplasmatic | 4-Hydroxypropranolol Glucuronide [periplasm] + H+ [periplasm] -> 4-Hydroxypropranolol Glucuronide [cytosol] + H+ [cytosol] | several | - | - | -
beta-glucuronidase reaction product export 4-Hydroxypropanolol, periplasmatic | 4-Hydroxypropanolol [cytosol] -> 4-Hydroxypropanolol [periplasm] | several | - | - | -
4-Hydroxypropanolol diffusion extracellular to periplasm | 4-Hydroxypropanolol [extracellular space] <-> 4-Hydroxypropanolol [periplasm] | several | - | - | -
4-Hydroxy Triazolam Glucuronide diffusion extracellular to periplasm | 4-Hydroxy Triazolam Glucuronide [extracellular space] <-> 4-Hydroxy Triazolam Glucuronide [periplasm] | several | - | - | -
Glucuronate transport in via proton symport 4-Hydroxy Triazolam Glucuronide, periplasmatic | 4-Hydroxy Triazolam Glucuronide [periplasm] + H+ [periplasm] -> 4-Hydroxy Triazolam Glucuronide [cytosol] + H+ [cytosol] | several | - | - | -
beta-glucuronidase reaction product export 4-Hydroxytriazolam, periplasmatic | 4-Hydroxytriazolam [cytosol] -> 4-Hydroxytriazolam [periplasm] | several | - | - | -
4-Hydroxytriazolam diffusion extracellular to periplasm | 4-Hydroxytriazolam [extracellular space] <-> 4-Hydroxytriazolam [periplasm] | several | - | - | -
4-Hydroxyvoriconazole Glucuronide diffusion extracellular to periplasm | 4-Hydroxyvoriconazole Glucuronide [extracellular space] <-> 4-Hydroxyvoriconazole Glucuronide [periplasm] | several | - | - | -
Glucuronate transport in via proton symport 4-Hydroxyvoriconazole Glucuronide, periplasmatic | 4-Hydroxyvoriconazole Glucuronide [periplasm] + H+ [periplasm] -> 4-Hydroxyvoriconazole Glucuronide [cytosol] + H+ [cytosol] | several | - | - | -
beta-glucuronidase reaction product export 4-Hydroxyvoriconazole, periplasmatic | 4-Hydroxyvoriconazole [cytosol] -> 4-Hydroxyvoriconazole [periplasm] | several | - | - | -
4-Hydroxyvoriconazole diffusion extracellular to periplasm | 4-Hydroxyvoriconazole [extracellular space] <-> 4-Hydroxyvoriconazole [periplasm] | several | - | - | -
5-aminosalicylic acid (Mesalamine) diffusion extracellular to periplasm | 5-Aminosalicylic Acid (Mesalamine) [extracellular space] <-> 5-Aminosalicylic Acid (Mesalamine) [periplasm] | several | - | - | -
5-aminosalicylic acid permease, periplasmatic | 5-Aminosalicylic Acid (Mesalamine) [periplasm] <-> 5-Aminosalicylic Acid (Mesalamine) [cytosol] | several | - | - | -
5-Fluorouracil diffusion extracellular to periplasm | 5-Fluorouracil [extracellular space] <-> 5-Fluorouracil [periplasm] | several | - | - | -
5-Fluorouracil transport via Faciliated Diffusion, periplasmatic | 5-Fluorouracil [periplasm] <-> 5-Fluorouracil [cytosol] | several | - | - | -
5-Methyltetrahydrofolate diffusion extracellular to periplasm | 5-Methyltetrahydrofolate [extracellular space] <-> 5-Methyltetrahydrofolate [periplasm] | several | - | - | -
5-hydroxy-fluvastatin-glucuronide diffusion extracellular to periplasm | 5-hydroxy-fluvastatin-glucuronide [extracellular space] <-> 5-hydroxy-fluvastatin-glucuronide [periplasm] | several | - | - | -
Glucuronate transport in via proton symport 5-hydroxy-fluvastatin-glucuronide, periplasmatic | 5-hydroxy-fluvastatin-glucuronide [periplasm] + H+ [periplasm] -> 5-hydroxy-fluvastatin-glucuronide [cytosol] + H+ [cytosol] | several | - | - | -
beta-glucuronidase reaction product export 5-hydroxy-fluvastatin, periplasmatic | 5-hydroxy-fluvastatin [cytosol] -> 5-hydroxy-fluvastatin [periplasm] | several | - | - | -
5-hydroxy-fluvastatin diffusion extracellular to periplasm | 5-hydroxy-fluvastatin [extracellular space] <-> 5-hydroxy-fluvastatin [periplasm] | several | - | - | -
5-Hydroxy-Sulfapyridine-O-Glucuronide diffusion extracellular to periplasm | 5-Hydroxy-Sulfapyridine-O-Glucuronide [extracellular space] <-> 5-Hydroxy-Sulfapyridine-O-Glucuronide [periplasm] | several | - | - | -
Glucuronate transport in via proton symport 5-Hydroxy-Sulfapyridine-O-Glucuronide, periplasmatic | 5-Hydroxy-Sulfapyridine-O-Glucuronide [periplasm] + H+ [periplasm] -> 5-Hydroxy-Sulfapyridine-O-Glucuronide [cytosol] + H+ [cytosol] | several | - | - | -
beta-glucuronidase reaction product export 5-Hydroxy-Sulfapyridine, periplasmatic | 5-Hydroxy-Sulfapyridine [cytosol] -> 5-Hydroxy-Sulfapyridine [periplasm] | several | - | - | -
5-Hydroxy-Sulfapyridine diffusion extracellular to periplasm | 5-Hydroxy-Sulfapyridine [extracellular space] <-> 5-Hydroxy-Sulfapyridine [periplasm] | several | - | - | -
6-beta-OH-gliclazide-glucuronide diffusion extracellular to periplasm | 6-beta-OH-gliclazide-glucuronide [extracellular space] <-> 6-beta-OH-gliclazide-glucuronide [periplasm] | several | - | - | -
Glucuronate transport in via proton symport 6-beta-OH-gliclazide-glucuronide, periplasmatic | 6-beta-OH-gliclazide-glucuronide [periplasm] + H+ [periplasm] -> 6-beta-OH-gliclazide-glucuronide [cytosol] + H+ [cytosol] | several | - | - | -
beta-glucuronidase reaction product export 6-beta-OH-gliclazide, periplasmatic | 6-beta-OH-gliclazide [cytosol] -> 6-beta-OH-gliclazide [periplasm] | several | - | - | -
6-beta-OH-gliclazide diffusion extracellular to periplasm | 6-beta-OH-gliclazide [extracellular space] <-> 6-beta-OH-gliclazide [periplasm] | several | - | - | -
6-hydroxy-fluvastatin-glucuronide diffusion extracellular to periplasm | 6-hydroxy-fluvastatin-glucuronide [extracellular space] <-> 6-hydroxy-fluvastatin-glucuronide [periplasm] | several | - | - | -
Glucuronate transport in via proton symport 6-hydroxy-fluvastatin-glucuronide, periplasmatic | 6-hydroxy-fluvastatin-glucuronide [periplasm] + H+ [periplasm] -> 6-hydroxy-fluvastatin-glucuronide [cytosol] + H+ [cytosol] | several | - | - | -
beta-glucuronidase reaction product export 6-hydroxy-fluvastatin, periplasmatic | 6-hydroxy-fluvastatin [cytosol] -> 6-hydroxy-fluvastatin [periplasm] | several | - | - | -
6-hydroxy-fluvastatin diffusion extracellular to periplasm | 6-hydroxy-fluvastatin [extracellular space] <-> 6-hydroxy-fluvastatin [periplasm] | several | - | - | -
7-Aminoclonazepam diffusion extracellular to periplasm | 7-Aminoclonazepam [extracellular space] <-> 7-Aminoclonazepam [periplasm] | several | - | - | -
7-beta-OH-gliclazide-glucuronide diffusion extracellular to periplasm | 7-beta-OH-gliclazide-glucuronide [extracellular space] <-> 7-beta-OH-gliclazide-glucuronide [periplasm] | several | - | - | -
Glucuronate transport in via proton symport (in),7-beta-OH-gliclazide-glucuronide, periplasmatic | 7-beta-OH-gliclazide-glucuronide [periplasm] + H+ [periplasm] -> 7-beta-OH-gliclazide-glucuronide [cytosol] + H+ [cytosol] | several | - | - | -
beta-glucuronidase reaction product export,7-beta-OH-gliclazide, periplasmatic | 7-beta-OH-gliclazide [cytosol] -> 7-beta-OH-gliclazide [periplasm] | several | - | - | -
7-beta-OH-gliclazide diffusion extracellular to periplasm | 7-beta-OH-gliclazide [extracellular space] <-> 7-beta-OH-gliclazide [periplasm] | several | - | - | -
7-Dehydrochenodeoxycholate diffusion extracellular to periplasm | 7-Dehydrochenodeoxycholate [extracellular space] <-> 7-Dehydrochenodeoxycholate [periplasm] | several | - | - | -
3alpha,12alpha-Dihydroxy-7-oxo-5beta-cholanate diffusion extracellular to periplasm | 3alpha,12alpha-Dihydroxy-7-oxo-5beta-cholanate [extracellular space] <-> 3alpha,12alpha-Dihydroxy-7-oxo-5beta-cholanate [periplasm] | several | - | - | -
Bile acid transport, 7-Dehydrocholate, periplasmatic | 3alpha,12alpha-Dihydroxy-7-oxo-5beta-cholanate [periplasm] + H+ [periplasm] <-> 3alpha,12alpha-Dihydroxy-7-oxo-5beta-cholanate [cytosol] + H+ [cytosol] | several | - | - | -
7-hydroxy-Efavirenz Glucuronide diffusion extracellular to periplasm | 7-hydroxy-Efavirenz Glucuronide [extracellular space] <-> 7-hydroxy-Efavirenz Glucuronide [periplasm] | several | - | - | -
Glucuronate transport in via proton symport 7-hydroxy-Efavirenz Glucuronide, periplasmatic | 7-hydroxy-Efavirenz Glucuronide [periplasm] + H+ [periplasm] -> 7-hydroxy-Efavirenz Glucuronide [cytosol] + H+ [cytosol] | several | - | - | -
beta-glucuronidase reaction product export 7-hydroxy-Efavirenz, periplasmatic | 7-hydroxy-Efavirenz [cytosol] -> 7-hydroxy-Efavirenz [periplasm] | several | - | - | -
7-hydroxy-Efavirenz diffusion extracellular to periplasm | 7-hydroxy-Efavirenz [extracellular space] <-> 7-hydroxy-Efavirenz [periplasm] | several | - | - | -
8,14-Dihydroxyefavirenz Glucuronide diffusion extracellular to periplasm | 8,14-Dihydroxyefavirenz Glucuronide [extracellular space] <-> 8,14-Dihydroxyefavirenz Glucuronide [periplasm] | several | - | - | -
Glucuronate transport in via proton symport 8 14-Dihydroxyefavirenz Glucuronide, periplasmatic | 8,14-Dihydroxyefavirenz Glucuronide [periplasm] + H+ [periplasm] -> 8,14-Dihydroxyefavirenz Glucuronide [cytosol] + H+ [cytosol] | several | - | - | -
beta-glucuronidase reaction product export 8 14-Dihydroxyefavirenz, periplasmatic | 8,14-Dihydroxyefavirenz [cytosol] -> 8,14-Dihydroxyefavirenz [periplasm] | several | - | - | -
8,14-Dihydroxyefavirenz diffusion extracellular to periplasm | 8,14-Dihydroxyefavirenz [extracellular space] <-> 8,14-Dihydroxyefavirenz [periplasm] | several | - | - | -
8-hydroxy-Efavirenz Glucuronide diffusion extracellular to periplasm | 8-hydroxy-Efavirenz Glucuronide [extracellular space] <-> 8-hydroxy-Efavirenz Glucuronide [periplasm] | several | - | - | -
Glucuronate transport in via proton symport 8-hydroxy-Efavirenz Glucuronide, periplasmatic | 8-hydroxy-Efavirenz Glucuronide [periplasm] + H+ [periplasm] -> 8-hydroxy-Efavirenz Glucuronide [cytosol] + H+ [cytosol] | several | - | - | -
beta-glucuronidase reaction product export 8-hydroxy-Efavirenz, periplasmatic | 8-hydroxy-Efavirenz [cytosol] -> 8-hydroxy-Efavirenz [periplasm] | several | - | - | -
8-hydroxy-Efavirenz diffusion extracellular to periplasm | 8-hydroxy-Efavirenz [extracellular space] <-> 8-hydroxy-Efavirenz [periplasm] | several | - | - | -
N-Acetyl-5-Aminosalicylic Acid permease, periplasmatic | N-Acetyl-5-Aminosalicylic Acid [cytosol] <-> N-Acetyl-5-Aminosalicylic Acid [periplasm] | several | - | - | -
N-Acetyl-5-Aminosalicylic Acid diffusion extracellular to periplasm | N-Acetyl-5-Aminosalicylic Acid [extracellular space] <-> N-Acetyl-5-Aminosalicylic Acid [periplasm] | several | - | - | -
acetaldehyde diffusion extracellular to periplasm | Acetaldehyde [extracellular space] <-> Acetaldehyde [periplasm] | several | - | - | -
Acetaldehyde Reversible Transport, periplasmatic | Acetaldehyde [periplasm] <-> Acetaldehyde [cytosol] | several | - | - | -
N-acetyl-D-glucosamine diffusion extracellular to periplasm | N-acetyl-D-glucosamine [extracellular space] <-> N-acetyl-D-glucosamine [periplasm] | several | - | - | -
N-Acetyl-D-glucosamine transport via PEP:Pyr PTS, periplasmatic | N-acetyl-D-glucosamine [periplasm] + Phosphoenolpyruvate [cytosol] -> N-acetyl-D-glucosamine 6-phosphate(2-) [cytosol] + Pyruvate [cytosol] | several | - | - | -
N-Acetylisoniazid permease, periplasmatic | N-Acetylisoniazid [cytosol] <-> N-Acetylisoniazid [periplasm] | several | - | - | -
N-Acetylisoniazid diffusion extracellular to periplasm | N-Acetylisoniazid [extracellular space] <-> N-Acetylisoniazid [periplasm] | several | - | - | -
Acetaminophen glucuronide diffusion extracellular to periplasm | Acetaminophen glucuronide [extracellular space] <-> Acetaminophen glucuronide [periplasm] | several | - | - | -
Glucuronate transport in via proton symport Acetaminophen glucuronide, periplasmatic | Acetaminophen glucuronide [periplasm] + H+ [periplasm] -> Acetaminophen glucuronide [cytosol] + H+ [cytosol] | several | - | - | -
Acetaminophen Glucuronide diffusion extracellular to periplasm | Acetaminophen Glucuronide [extracellular space] <-> Acetaminophen Glucuronide [periplasm] | several | - | - | -
Glucuronate transport in via proton symport Acetaminophen Glucuronide, periplasmatic | Acetaminophen Glucuronide [periplasm] + H+ [periplasm] -> Acetaminophen Glucuronide [cytosol] + H+ [cytosol] | several | - | - | -
beta-glucuronidase reaction product export Acetaminophen, periplasmatic | acetaminophen/ paracetamol [cytosol] -> acetaminophen/ paracetamol [periplasm] | several | - | - | -
acetaminophen/ paracetamol diffusion extracellular to periplasm | acetaminophen/ paracetamol [extracellular space] <-> acetaminophen/ paracetamol [periplasm] | several | - | - | -
Acetyl 4-Aminobenzoylglycine Glucuronide diffusion extracellular to periplasm | Acetyl 4-Aminobenzoylglycine Glucuronide [extracellular space] <-> Acetyl 4-Aminobenzoylglycine Glucuronide [periplasm] | several | - | - | -
Glucuronate transport in via proton symport Acetyl 4-Aminobenzoylglycine Glucuronide, periplasmatic | Acetyl 4-Aminobenzoylglycine Glucuronide [periplasm] + H+ [periplasm] -> Acetyl 4-Aminobenzoylglycine Glucuronide [cytosol] + H+ [cytosol] | several | - | - | -
beta-glucuronidase reaction product export Acetyl 4-Aminobenzoylglycine, periplasmatic | Acetyl 4-Aminobenzoylglycine [cytosol] -> Acetyl 4-Aminobenzoylglycine [periplasm] | several | - | - | -
Acetyl 4-Aminobenzoylglycine diffusion extracellular to periplasm | Acetyl 4-Aminobenzoylglycine [extracellular space] <-> Acetyl 4-Aminobenzoylglycine [periplasm] | several | - | - | -
acetate diffusion extracellular to periplasm | Acetate [extracellular space] <-> Acetate [periplasm] | several | - | - | -
acetate transporter, periplasmatic | Acetate [periplasm] <-> Acetate [cytosol] | several | - | - | -
Adenosine diffusion extracellular to periplasm | Adenosine [extracellular space] <-> Adenosine [periplasm] | several | - | - | -
Adenosine Transport Cnt3, periplasmatic | Adenosine [periplasm] + H+ [periplasm] <-> Adenosine [cytosol] + H+ [cytosol] | several | - | - | -
Adenosylcobalamin diffusion extracellular to periplasm | Adenosylcobalamin [extracellular space] <-> Adenosylcobalamin [periplasm] | several | - | - | -
Adenosylcobalamin transport via ABC system, periplasmatic | Adenosylcobalamin [periplasm] + ATP [cytosol] + H2O [cytosol] -> Adenosylcobalamin [cytosol] + ADP [cytosol] + H+ [cytosol] + phosphate [cytosol] | several | - | - | -
Release of B12 by SIMPle Diffusion, periplasmatic | Adenosylcobalamin [cytosol] -> Adenosylcobalamin [periplasm] | several | - | - | -
2-Oxoglutarate diffusion extracellular to periplasm | 2-Oxoglutarate [extracellular space] <-> 2-Oxoglutarate [periplasm] | several | - | - | -
2-oxoglutarate reversible transport via symport, periplasmatic | 2-Oxoglutarate [periplasm] + H+ [periplasm] <-> 2-Oxoglutarate [cytosol] + H+ [cytosol] | several | - | - | -
L-alanyl-L-aspartate diffusion extracellular to periplasm | L-alanyl-L-aspartate [extracellular space] <-> L-alanyl-L-aspartate [periplasm] | several | - | - | -